Porphyrin and chlorophyll metabolism in Prevotella sp. CAG:732
Subsystem of 1262934.0 (lanl/friendlyNets), a genome-scale metabolic model of Prevotella sp. CAG:732. It holds 16 reactions and 2 genes.
The model file names no subsystems; reactions are grouped by the subsystem or pathway that their identifiers have in BiGG, VMH, KEGG or MetaCyc, so a group may be only a fragment of its pathway.

- ATP + H+ + Cobinamide -> Triphosphate + Adenosyl cobinamide in the cytosol. ATP:cobinamide Cobeta-adenosyltransferase (EC 2.5.1.17), no gene assigned.
- Adenosyl cobinamide + ATP -> Adenosyl cobinamide phosphate + ADP + H+ in the cytosol. Adenosyl cobinamide kinase (EC 2.7.1.156), no gene assigned.
- GTP + Adenosyl cobinamide phosphate -> Adenosylcobinamide-GDP + PPi + H+ in the cytosol. Adenosyl cobinamide phosphate guanyltransferase (EC 2.7.7.62), no gene assigned.
- alpha-Ribazole + Adenosylcobinamide-GDP -> H+ + GMP + Calomide in the cytosol. Adenosylcobalamin 5'-phosphate synthase (EC 2.7.8.26), no gene assigned.
- Nicotinate ribonucleotide + Dimethylbenzimidazole -> H+ + Niacin + alpha-Ribazole 5'-phosphate in the cytosol. Nicotinate-nucleotide:dimethylbenzimidazole phospho-D-ribosyltransferase (EC 2.4.2.21), no gene assigned.
- alpha-Ribazole 5'-phosphate + H2O -> alpha-Ribazole + Phosphate in the cytosol. alpha-ribazole 5-phosphate phosphatase (EC 3.1.3.73), no gene assigned.
- NAD + 7(1)-Hydroxychlorophyll a -> NADH + H+ + Chlorophyll b in the cytosol. 7(1)-hydroxychlorophyll-a:NAD+ oxidoreductase (EC 1.1.1.294), no gene assigned.
- Hydroxymethylbilane <-> UroporphyrinogenIII + H2O in the cytosol. Hydroxymethylbilane hydro-lyase(cyclizing) (EC 4.2.1.75), encoded by CDD17867.1.
- 2 S-Adenosyl-L-methionine + UroporphyrinogenIII -> 2 S-Adenosyl-homocysteine + H+ + Precorrin 2 in the cytosol. S-Adenosyl-L-methionine:uroporphyrin-III C-methyltransferase (EC 2.1.1.107), no gene assigned.
- Precorrin 2 + NAD -> Sirohydrochlorin + NADH + 2 H+ in the cytosol. S-Adenosyl-L-methionine:uroporphyrin-III C-methyltransferase (EC 1.3.1.76), no gene assigned.
- Sirohydrochlorin + Fe2+ -> 2 H+ + Siroheme in the cytosol. S-Adenosyl-L-methionine:uroporphyrin-III C-methyltransferase (EC 4.99.1.4), no gene assigned.
- tRNA-Glu + ATP + L-Glutamate -> L-Glutamyl-tRNA-Glu + PPi + AMP + H+ in the cytosol. L-Glutamate:tRNA(Glu) ligase (AMP-forming) (EC 6.1.1.17, 6.1.1.24), encoded by CDD20147.1.
- NADPH + H+ + L-Glutamyl-tRNA-Glu -> NADP + L-Glutamate1-semialdehyde + tRNA-Glu in the cytosol. L-glutamate-semialdehyde: NADP+ oxidoreductase(L-glutamyl-tRNA(Glu)-forming) (EC 1.2.1.70), no gene assigned.
- L-Glutamate1-semialdehyde -> 5-Aminolevulinate in the cytosol. (S)-4-Amino-5-oxopentanoate 4,5-aminomutase (EC 5.4.3.8), no gene assigned.
- 2 5-Aminolevulinate -> 2 H2O + H+ + Porphobilinogen in the cytosol. 5-aminolevulinate hydro-lyase (adding 5-aminolevulinate and cyclizing; porphobilinogen-forming) (EC 4.2.1.24), no gene assigned.
- 4 Porphobilinogen + H2O -> 4 NH3 + Hydroxymethylbilane in the cytosol. porphobilinogen:(4-[2-carboxyethyl]-3-[carboxymethyl]pyrrol-2-yl)methyltransferase (hydrolysing) (EC 2.5.1.61, 4.3.1.8), no gene assigned.